One subsystem of Escherichia coli str. K-12 substr. MG1655 (brsynth/rpExtractSink), a genome-scale metabolic model of Escherichia coli K-12: 38 reactions and 31 genes.
The model file names no subsystems; reactions are grouped by the subsystem or pathway that their identifiers have in BiGG, VMH, KEGG or MetaCyc, so a group may be only a fragment of its pathway.

1. R16AA0DCC, EC 2.7.4.6
   dCTP + ADP <-> ATP + dCDP  (cytoplasm)
   Genes: KAD_ECOLI or NDK_ECOLI

2. RBCD1B1DF, EC 2.7.4.13, 2.7.4.14, 2.7.4.25
   dCMP + ATP <-> dCDP + ADP  (cytoplasm)
   Genes: KCY_ECOLI

3. R1CA49BF6, EC 2.7.4.12, 2.7.4.13, 2.7.4.9
   dTDP + ADP <-> dTMP + ATP  (cytoplasm)
   Genes: KTHY_ECOLI

4. R717DC0DD, EC 3.1.3.35, 3.1.3.5, 3.1.3.89
   H2O + dTMP -> thymidine + phosphate  (cytoplasm)
   Genes: 5DNU_ECOLI or SURE_ECOLI or YJJG_ECOLI

5. R3FBBF52, EC 2.7.1.145, 2.7.1.21
   ATP + thymidine -> H(+) + dTMP + ADP  (cytoplasm)
   Genes: KITH_ECOLI

6. RFC97B382, EC 2.4.2.2, 2.4.2.3, 2.4.2.4
   2-deoxy-D-ribose 1-phosphate + thymine <-> thymidine + phosphate  (cytoplasm)
   Genes: TYPH_ECOLI

7. R27F05BF6, EC 3.6.1.12, 3.6.1.65, 3.6.1.9
   H2O + dCTP -> H(+) + diphosphate + dCMP  (cytoplasm)
   Genes: MAZG_ECOLI or NUDG_ECOLI or NUDI_ECOLI

8. RA49CA54F, EC 3.1.3.5, 3.1.3.89
   H2O + dCMP -> 2'-deoxycytidine + phosphate  (cytoplasm)
   Genes: 5DNU_ECOLI or SURE_ECOLI

9. RDAE77DD2, EC 3.5.4.5
   H(+) + H2O + 2'-deoxycytidine -> NH4(+) + 2'-deoxyuridine  (cytoplasm)
   Genes: CDD_ECOLI

10. R13E232DF, EC 2.4.2.1, 2.4.2.2, 2.4.2.23, 2.4.2.3, 2.4.2.4
   2-deoxy-D-ribose 1-phosphate + uracil <-> 2'-deoxyuridine + phosphate  (cytoplasm)
   Genes: DEOD_ECOLI or TYPH_ECOLI

11. RA1A091DF, EC 2.7.1.145, 2.7.1.21
   ATP + 2'-deoxyuridine -> H(+) + dUMP + ADP  (cytoplasm)
   Genes: KITH_ECOLI

12. R5A65F96F, EC 2.7.4.13, 2.7.4.4, 2.7.4.9
   dUMP + ATP <-> dUDP + ADP  (cytoplasm)
   Genes: PYRH_ECOLI

13. R887C9CD5, EC 2.7.4.6
   ATP + dUDP <-> dUTP + ADP  (cytoplasm)
   Genes: KAD_ECOLI or NDK_ECOLI

14. R28BF4A7E, EC 2.7.4.14, 2.7.4.22, 2.7.4.4
   UDP + ADP <-> ATP + UMP  (cytoplasm)
   Genes: KCY_ECOLI or PYRH_ECOLI

15. RAA59B1A1, EC 3.1.3.5
   H2O + UMP -> uridine + phosphate  (cytoplasm)
   Genes: SURE_ECOLI or YJJG_ECOLI

16. R3F42BDA9, EC 2.7.1.48
   uridine + GTP -> H(+) + GDP + UMP  (cytoplasm)
   Genes: URK_ECOLI

17. REE8C2F97, EC 3.2.2.3
   H2O + uridine -> uracil + D-ribose  (cytoplasm)
   Genes: RIHA_ECOLI or RIHB_ECOLI or RIHC_ECOLI

18. RE96CC037, EC 2.4.2.9
   uracil + 5-phospho-alpha-D-ribose 1-diphosphate -> diphosphate + UMP  (cytoplasm)
   Genes: UPP_ECOLI

19. RFB2F9386, EC 2.4.2.2, 2.4.2.3
   uracil + alpha-D-ribose 1-phosphate <-> uridine + phosphate  (cytoplasm)
   Genes: UDP_ECOLI

20. R40C94460, EC 3.1.3.5
   H2O + UMP -> uridine + phosphate  (periplasmic space)
   Genes: APHA_ECOLI or USHA_ECOLI

21. R499438FB, EC 6.3.4.2
   UTP + H2O + ATP + L-glutamine -> 2 H(+) + CTP + ADP + L-glutamate + phosphate  (cytoplasm)
   Genes: PYRG_ECOLI

22. R3B0400F0, EC 2.7.4.6
   CDP + ATP <-> CTP + ADP  (cytoplasm)
   Genes: KAD_ECOLI or NDK_ECOLI

23. RB48251FC, EC 3.6.1.15, 3.6.1.5
   H2O + CTP -> H(+) + CDP + phosphate  (cytoplasm)
   Genes: RSGA_ECOLI

24. RBC3CBF86, EC 2.7.4.14, 2.7.4.25
   CDP + ADP <-> ATP + CMP  (cytoplasm)
   Genes: KCY_ECOLI

25. R7C854D89, EC 3.1.3.35, 3.1.3.5, 3.1.3.89
   H2O + dTMP -> thymidine + phosphate  (periplasmic space)
   Genes: APHA_ECOLI or USHA_ECOLI

26. R92238BAC, EC 3.1.4.16
   H2O + 2',3'-cyclic CMP -> H(+) + 3'-CMP  (periplasmic space)
   Genes: CPDB_ECOLI

27. R2DEA73AC, EC 3.1.3.6
   H2O + 3'-CMP -> cytidine + phosphate  (periplasmic space)
   Genes: CPDB_ECOLI

28. RC8AE5CC9, EC 3.5.4.13
   H(+) + H2O + dCTP -> NH4(+) + dUTP  (cytoplasm)
   Genes: DCD_ECOLI

29. RD4FECEA7, EC 1.6.4.5, 1.8.1.9
   thioredoxin disulfide + NADPH -> NADP(+) + thioredoxin  (cytoplasm)
   Genes: (THIO2_ECOLI and TRXB_ECOLI) or (THIO_ECOLI and TRXB_ECOLI)

30. RE4782928, EC 3.1.3.5, 3.1.3.91
   H2O + CMP -> cytidine + phosphate  (periplasmic space)
   Genes: APHA_ECOLI or USHA_ECOLI

31. RE5A4E7E2, EC 3.1.3.5, 3.1.3.89
   H2O + dCMP -> 2'-deoxycytidine + phosphate  (periplasmic space)
   Genes: APHA_ECOLI or USHA_ECOLI

32. RE6030202, EC 3.1.3.5, 3.1.3.91
   H2O + CMP -> cytidine + phosphate  (cytoplasm)
   Genes: SURE_ECOLI

33. R9D786FE4, EC 3.2.2.3, 3.2.2.8
   H2O + cytidine -> D-ribose + cytosine  (cytoplasm)
   Genes: RIHA_ECOLI or RIHB_ECOLI or RIHC_ECOLI

34. R4CA6511B, EC 3.5.4.1
   H(+) + H2O + cytosine -> NH4(+) + uracil  (cytoplasm)
   Genes: CODA_ECOLI

35. RC8BC298A, EC 2.7.1.213, 2.7.1.48
   cytidine + GTP -> H(+) + GDP + CMP  (cytoplasm)
   Genes: URK_ECOLI

36. RFD334FED, EC 3.5.4.5
   H(+) + H2O + cytidine -> NH4(+) + uridine  (cytoplasm)
   Genes: CDD_ECOLI

37. RFADAB945, EC 3.1.4.16
   H2O + 2',3'-cyclic UMP -> H(+) + 3'-UMP  (periplasmic space)
   Genes: CPDB_ECOLI

38. RDD3892A5, EC 3.1.3.6
   H2O + 3'-UMP -> uridine + phosphate  (periplasmic space)
   Genes: CPDB_ECOLI

Genes: DEOD_ECOLI, TYPH_ECOLI, KAD_ECOLI, NDK_ECOLI, KTHY_ECOLI, MAZG_ECOLI, NUDG_ECOLI, NUDI_ECOLI, KCY_ECOLI, PYRH_ECOLI, CPDB_ECOLI, URK_ECOLI, KITH_ECOLI, APHA_ECOLI, USHA_ECOLI, PYRG_ECOLI, CODA_ECOLI, 5DNU_ECOLI, SURE_ECOLI, YJJG_ECOLI, RIHA_ECOLI, RIHB_ECOLI, RIHC_ECOLI, RSGA_ECOLI, DCD_ECOLI, THIO2_ECOLI, TRXB_ECOLI, THIO_ECOLI, CDD_ECOLI, UPP_ECOLI, UDP_ECOLI

Subsystem: seed:pyrimidine conversions/UTP to CTP